Pathway: Degradation of aromatic compounds - Populus nigra (Lombardy poplar)
KEGG pathway pnz01220
Organism: Populus nigra (Lombardy poplar) (Eukaryotes > Plants > Eudicots > Willow family)
Projected from a reference pathway through KEGG orthologs, so not all of it need apply to this organism.
Class: Pathway map

Microorganisms are known to be capable of degrading diverse chemical substances including man-made chemicals in the environment that are mostly aromatic compounds. This diagram illustrates combination patterns of reaction modules for biodegradation of aromatic compounds, consisting of three main types of ring dihydroxylation modules, followed by meta- or ortho-cleavage modules, together with an optional preprocessing module for converting methyl group to carboxyl group on the aromatic ring.

Reactions:
* trans-Cinnamate => 4-Coumarate. trans-Cinnamate + [Reduced NADPH---hemoprotein reductase] + Oxygen <=> 4-Coumarate + [Oxidized NADPH---hemoprotein reductase] + H2O (R02253, EC 1.14.14.91). Catalysed by trans-cinnamate 4-monooxygenase: 133669123, 133674605, 133706363.
* 6-Hydroxyhexanoic acid => Adipate semialdehyde. 6-Hydroxyhexanoic acid + NADP+ <=> Adipate semialdehyde + NADPH + H+ (R05231, EC 1.1.1.2). Catalysed by alcohol dehydrogenase (NADP+): 133676675, 133687894, 133695912, 133705631.
* 1-Hydroxymethylnaphthalene => 1-Naphthaldehyde. 1-Hydroxymethylnaphthalene + NAD+ <=> 1-Naphthaldehyde + NADH + H+ (R06917, EC 1.1.1.1). Catalysed by S-(hydroxymethyl)glutathione dehydrogenase / alcohol dehydrogenase: 133668163, 133668577, 133674294, 133674295, 133690818, 133692272.
* (2-Naphthyl)methanol => 2-Naphthaldehyde. (2-Naphthyl)methanol + NAD+ <=> 2-Naphthaldehyde + NADH + H+ (R06927, EC 1.1.1.1). Catalysed by S-(hydroxymethyl)glutathione dehydrogenase / alcohol dehydrogenase: 133668163, 133668577, 133674294, 133674295, 133690818, 133692272.
* Cinnamoyl-CoA => p-Coumaroyl-CoA. Cinnamoyl-CoA + [Reduced NADPH---hemoprotein reductase] + Oxygen <=> p-Coumaroyl-CoA + [Oxidized NADPH---hemoprotein reductase] + H2O (R08815, EC 1.14.14.91). Catalysed by trans-cinnamate 4-monooxygenase: 133669123, 133674605, 133706363.
